Cardiolipin Biosynthesis CL(18:4(6Z,9Z,12Z,15Z)/22:5(4Z,7Z,10Z,13Z,16Z)/22:6(4Z,7Z,10Z,13Z,16Z,19Z)/18:1(9Z)) (SMP0339953)

Organism: Mus musculus
Category: Metabolite Pathway / Metabolic

Summary
Cardiolipin (CL) is an important component of the inner mitochondrial membrane where it constitutes about 20% of the total lipid composition. It is essential for the optimal function of numerous enzymes that are involved in mitochondrial energy metabolism (Wikipedia). Cardiolipin biosynthesis occurs mainly in the mitochondria, but there also exists an alternative synthesis route for CDP-diacylglycerol that takes place in the endoplasmic reticulum. This second route may supplement this pathway. All membrane-localized enzymes are coloured dark green in the image. First, dihydroxyacetone phosphate (or glycerone phosphate) from glycolysis is used by the cytosolic enzyme glycerol-3-phosphate dehydrogenase [NAD(+)] to synthesize sn-glycerol 3-phosphate. Second, the mitochondrial outer membrane enzyme glycerol-3-phosphate acyltransferase esterifies an acyl-group to the sn-1 position of sn-glycerol 3-phosphate to form 1-acyl-sn-glycerol 3-phosphate (lysophosphatidic acid or LPA). Third, the enzyme 1-acyl-sn-glycerol-3-phosphate acyltransferase converts LPA into phosphatidic acid (PA or 1,2-diacyl-sn-glycerol 3-phosphate) by esterifying an acyl-group to the sn-2 position of the glycerol backbone. PA is then transferred to the inner mitochondrial membrane to continue cardiolipin synthesis. Fourth, magnesium-dependent phosphatidate cytidylyltransferase catalyzes the conversion of PA into CDP-diacylglycerol. Fifth, CDP-diacylglycerol--glycerol-3-phosphate 3-phosphatidyltransferase synthesizes phosphatidylglycerophosphate (PGP). Sixth, phosphatidylglycerophosphatase and protein-tyrosine phosphatase dephosphorylates PGP to form phosphatidylglycerol (PG). Last, cardiolipin synthase catalyzes the synthesis of cardiolipin by transferring a phosphatidyl group from a second CDP-diacylglycerol to PG. It requires a divalent metal cation cofactor.

References
PMID 3027100, PMID 3755721, PMID 3015943, PMID 1721057, PMID 16682971, PMID 16141072